Cardiolipin Biosynthesis CL(a-13:0/i-16:0/i-14:0/i-22:0)[rac] (SMP0567838, PW601114)

Organism: Bos taurus
Category: Metabolite Pathway / Metabolic
Propagated by homology from SMP0440018

Description
Cardiolipin (CL) is an important component of the inner mitochondrial membrane where it constitutes about 20% of the total lipid composition. It is essential for the optimal function of numerous enzymes that are involved in mitochondrial energy metabolism (Wikipedia). Cardiolipin biosynthesis occurs mainly in the mitochondria, but there also exists an alternative synthesis route for CDP-diacylglycerol that takes place in the endoplasmic reticulum. This second route may supplement this pathway. All membrane-localized enzymes are coloured dark green in the image. First, dihydroxyacetone phosphate (or glycerone phosphate) from glycolysis is used by the cytosolic enzyme glycerol-3-phosphate dehydrogenase [NAD(+)] to synthesize sn-glycerol 3-phosphate. Second, the mitochondrial outer membrane enzyme glycerol-3-phosphate acyltransferase esterifies an acyl-group to the sn-1 position of sn-glycerol 3-phosphate to form 1-acyl-sn-glycerol 3-phosphate (lysophosphatidic acid or LPA). Third, the enzyme 1-acyl-sn-glycerol-3-phosphate acyltransferase converts LPA into phosphatidic acid (PA or 1,2-diacyl-sn-glycerol 3-phosphate) by esterifying an acyl-group to the sn-2 position of the glycerol backbone. PA is then transferred to the inner mitochondrial membrane to continue cardiolipin synthesis. Fourth, magnesium-dependent phosphatidate cytidylyltransferase catalyzes the conversion of PA into CDP-diacylglycerol. Fifth, CDP-diacylglycerol--glycerol-3-phosphate 3-phosphatidyltransferase synthesizes phosphatidylglycerophosphate (PGP). Sixth, phosphatidylglycerophosphatase and protein-tyrosine phosphatase dephosphorylates PGP to form phosphatidylglycerol (PG). Last, cardiolipin synthase catalyzes the synthesis of cardiolipin by transferring a phosphatidyl group from a second CDP-diacylglycerol to PG. It requires a divalent metal cation cofactor.

Proteins
Glycerol-3-phosphate dehydrogenase [NAD(+)], cytoplasmic (GPD1, Q5EA88); Glycerol-3-phosphate dehydrogenase [NAD(+)], cytoplasmic (GPD1, Q2HJE6); Phosphatidate cytidylyltransferase 2 (CDS2, A0JNC1); CDP-diacylglycerol--glycerol-3-phosphate 3-phosphatidyltransferase, mitochondrial (PGS1, Q2KJ28); Glycerol-3-phosphate acyltransferase; 1-Acyl-sn-glycerol-3-phosphate acyltransferase epsilon; Phosphatidylglycerophosphatase and protein-tyrosine phosphatase 1; Cardiolipin synthase

Genes in the diagram
GPAM, AGPAT4, PTPMT1, CRLS1

Metabolites
Anteisotridecanoyl-CoA; CDP-DG(a-13:0/i-16:0); CDP-DG(i-14:0/i-22:0); Coenzyme A; Cytidine monophosphate; Cytidine triphosphate; Dihydroxyacetone phosphate; Glycerol 3-phosphate; Hydrogen Ion; Isohexadecanoyl-CoA; LysoPA(a-13:0/0:0); NAD; NADH; PA(a-13:0/i-16:0); PG(16:0/16:0); PGP(a-13:0/i-16:0); Phosphate; Pyrophosphate; Water

Reactions among these elements
1. Dihydroxyacetone phosphate + NADH => Glycerol 3-phosphate + NAD; catalysed by Glycerol-3-phosphate dehydrogenase [NAD(+)], cytoplasmic (GPD1)
2. Anteisotridecanoyl-CoA + Glycerol 3-phosphate => Coenzyme A + LysoPA(a-13:0/0:0); catalysed by Glycerol-3-phosphate acyltransferase
3. LysoPA(a-13:0/0:0) + Isohexadecanoyl-CoA => PA(a-13:0/i-16:0) + Coenzyme A; catalysed by 1-Acyl-sn-glycerol-3-phosphate acyltransferase epsilon
4. Cytidine triphosphate + PA(a-13:0/i-16:0) => Pyrophosphate + CDP-DG(a-13:0/i-16:0); catalysed by Phosphatidate cytidylyltransferase 2
5. CDP-DG(a-13:0/i-16:0) + Glycerol 3-phosphate => PGP(a-13:0/i-16:0) + Cytidine monophosphate; catalysed by CDP-diacylglycerol--glycerol-3-phosphate 3-phosphatidyltransferase, mitochondrial

References
PMID 16305752, PMID 16276094, PMID 19393038